# Tyrosine metabolism - Erythrobacter litoralis HTCC2594
KEGG pathway eli00350
Organism: Erythrobacter litoralis HTCC2594 (Prokaryotes > Bacteria > Alphaproteobacteria > Erythrobacter)
Derived from the reference map by orthology, which does not show that the pathway is active here.
Class: Metabolism > Amino acid metabolism

[Tyrosine degradation, tyrosine => homogentisate (module M00044, partly present)]
1. L-Tyrosine <=> 3-(4-Hydroxyphenyl)pyruvate. L-Tyrosine + 2-Oxoglutarate <=> 3-(4-Hydroxyphenyl)pyruvate + L-Glutamate (R00734, EC 2.6.1.57, 2.6.1.9). Catalysed by histidinol-phosphate aminotransferase: ELI_11415; aromatic-amino-acid transaminase: ELI_00130.
2. 3-(4-Hydroxyphenyl)pyruvate => Homogentisate. 3-(4-Hydroxyphenyl)pyruvate + Oxygen <=> Homogentisate + CO2 (R02521, EC 1.13.11.27). Catalysed by 4-hydroxyphenylpyruvate dioxygenase: ELI_06415.
3. Homogentisate => 4-Maleylacetoacetate. Reaction R02519. No gene is listed for this step.
4. 4-Maleylacetoacetate <=> 4-Fumarylacetoacetate (R03181, EC 5.2.1.2). Catalysed by maleylacetoacetate isomerase: ELI_09205.
5. 4-Fumarylacetoacetate => Acetoacetate + Fumarate. Acetoacetate + Fumarate <=> 4-Fumarylacetoacetate + H2O (R01364, EC 3.7.1.2). Catalysed by fumarylacetoacetate (FAA) hydrolase: ELI_09210.

[Further reactions]
  Succinate semialdehyde => Succinate. Succinate semialdehyde + NAD+ + H2O <=> Succinate + NADH + H+ (R00713, EC 1.2.1.16). Catalysed by succinate-semialdehyde dehydrogenase / glutarate-semialdehyde dehydrogenase: ELI_12665, ELI_11370, ELI_08730.
  Succinate semialdehyde => Succinate. Succinate semialdehyde + NADP+ + H2O <=> Succinate + NADPH + H+ (R00714, EC 1.2.1.16, 1.2.1.79). Catalysed by succinate-semialdehyde dehydrogenase / glutarate-semialdehyde dehydrogenase: ELI_12665, ELI_11370, ELI_08730.
  3,4-Dihydroxyphenylethyleneglycol <=> 3,4-Dihydroxymandelaldehyde. 3,4-Dihydroxyphenylethyleneglycol + NAD+ <=> 3,4-Dihydroxymandelaldehyde + NADH + H+ (R04880, EC 1.1.1.1). Catalysed by S-(hydroxymethyl)glutathione dehydrogenase / alcohol dehydrogenase: ELI_11375, ELI_09625.
